One subsystem of AGORA2 Cutibacterium acnes SK137, a genome-scale metabolic model of Cutibacterium acnes SK137, version 2.01: 16 reactions and 18 genes.

reaction | equation | compartment | EC | gene rule | PMID
ATP:2-deoxy-5-hydroxymethylcytidine-5-diphosphate phosphotransferase | 2-Deoxy-5-hydroxymethylcytidine-5-diphosphate + ATP ⇌ 2-Deoxy-5-hydroxymethylcytidine-5-triphosphate + ADP | cytosol | - | WP_002515614.1 | -
dCMP deaminase irreversible | dCMP + H2O + H+ → dUMP + Ammonium | cytosol | - | HMPREF0675_RS09750 | -
5-Nucleotidase (dUMP) | dUMP + H2O → Deoxyuridine + phosphate | cytosol | 3.1.3.5, 3.1.3.89 | HMPREF0675_RS10415 or HMPREF0675_RS10410 or HMPREF0675_RS10405 | -
dCTP aminohydrolase (dUMP-forming) | dCTP + 2 H2O → dUMP + Ammonium + Diphosphate | cytosol | - | WP_002514731.1 or HMPREF0675_RS08650 | -
NAD dependent dihydoorotic acid dehydrogenase | (S)-dihydroorotate + NAD+ → H+ + NADH + Orotate | cytosol | - | 553199.9.1045_10.peg or 553199.9.1046_11.peg | -
DUTP Diphosphatase | dUTP + H2O → dUMP + H+ + Diphosphate | cytosol | 3.6.1.-, 3.6.1.23, 3.6.1.9 | (WP_002517815.1 or HMPREF0675_RS05385) or (HMPREF0675_RS11115 or WP_002516473.1) | -
5-Nucleotidase (dCMP) | dCMP + H2O → Deoxycytidine + phosphate | cytosol | 3.1.3.5, 3.1.3.89 | HMPREF0675_RS10415 or HMPREF0675_RS10405 or HMPREF0675_RS10410 | -
Deoxycytidine Deaminase | Deoxycytidine + H2O + H+ → Deoxyuridine + Ammonium | cytosol | 3.5.4.5 | (WP_002514731.1 or HMPREF0675_RS08650) or HMPREF0675_RS08720 | -
5-Nucleotidase (CMP) | CMP + H2O → Cytidine + phosphate | cytosol | 3.1.3.5, 3.1.3.91 | HMPREF0675_RS10415 or HMPREF0675_RS10405 or HMPREF0675_RS10410 | -
Cytidine Deaminase | Cytidine + H2O + H+ → Ammonium + Uridine | cytosol | 3.5.4.5 | (WP_002514731.1 or HMPREF0675_RS08650) or HMPREF0675_RS08720 | -
5-Nucleotidase (dTMP) | dTMP + H2O → phosphate + Thymidine | cytosol | 3.1.3.35, 3.1.3.5, 3.1.3.89 | HMPREF0675_RS10415 or HMPREF0675_RS10405 or HMPREF0675_RS10410 | -
Thymidine Phosphorylase | phosphate + Thymidine ⇌ 2-Deoxy-D-ribose 1-phosphate + Thymine | cytosol | 2.4.2.2, 2.4.2.4 | HMPREF0675_RS06890 or WP_002516498.1 | -
5, 6-Dihydrothymine:NAD+ Oxidoreductase | H+ + NADH + Thymine → 5,6-dihydrothymine + NAD+ | cytosol | 1.3.1.1 | WP_002551104.1 | -
P1,P4-Bis(5-nucleosyl)-tetraphosphate nucleotidohydrolase | H2O + P1,P4-Bis(5-uridyl) tetraphosphate; UppppU ⇌ 2 H+ + UMP + UTP | cytosol | 3.6.1.17 | HMPREF0675_RS06930 | -
5-Nucleotidase (UMP) | H2O + UMP → phosphate + Uridine | cytosol | 3.1.3.5 | HMPREF0675_RS10415 or HMPREF0675_RS10405 or HMPREF0675_RS10410 | -
5, 6-Dihydrouracil:NAD+ Oxidoreductase | 5,6-dihydrouracil + NAD+ → H+ + NADH + uracil | cytosol | 1.3.1.1 | WP_002551104.1 | -

Genes: WP_002515614.1, WP_002514731.1, HMPREF0675_RS08650, HMPREF0675_RS08720, HMPREF0675_RS09750, 553199.9.1045_10.peg, 553199.9.1046_11.peg, WP_002517815.1, HMPREF0675_RS05385, HMPREF0675_RS11115, WP_002516473.1, HMPREF0675_RS10415, HMPREF0675_RS10410, HMPREF0675_RS10405, HMPREF0675_RS06890, WP_002516498.1, HMPREF0675_RS06930, WP_002551104.1

Subsystem: Pyrimidine catabolism